Path2Models BMID000000140429: Glycerophospholipid metabolism
Organism: Streptococcus pneumoniae (strain Hungary19A-6)
19 reactions and 19 genes.
The model assigns no subsystems; reactions are grouped by the KEGG pathway of their KEGG reaction, so a group may be only a fragment of its pathway. Arrows are two-way because the pipeline did not curate directions.

1. sn-Glycero-3-phosphoethanolamine glycerophosphohydrolase (MNXR2803_i), EC 3.1.4.2, 3.1.4.46
   H2O + sn-glycero-3-phosphoethanolamine zwitterion <-> H(+) + ethanolamine + sn-glycerol 3-phosphate(2-)  (intracellular)
   Genes: SPH_1095

2. acyl-CoA:sn-glycerol-3-phosphate 1-O-acyltransferase (MNXR6027_i), EC 2.3.1.15
   CoA + 1-acyl-sn-glycerol 3-phosphate <-> acyl-CoA + sn-glycerol 3-phosphate(2-)  (intracellular)
   Genes: SPH_0137 or SPH_0951 or MetaCyc_GHY0_135_MONOMER or MetaCyc_GHY0_931_MONOMER

3. acyl-CoA:1-acyl-sn-glycerol-3-phosphate 2-O-acyltransferase (MNXR7806_i), EC 2.3.1.51
   a 1,2-diacylglycerol-3-phosphate + CoA <-> 1-acyl-sn-glycerol 3-phosphate + acyl-CoA  (intracellular)
   Genes: SPH_1737

4. sn-Glycerol-3-phosphate:oxygen 2-oxidoreductase (MNXR14674_i), EC 1.1.3.21
   dioxygen + sn-glycerol 3-phosphate(2-) <-> hydrogen peroxide + glycerone phosphate  (intracellular)
   Genes: SPH_2380 or MetaCyc_GHY0_2343_MONOMER

5. sn-Glycerol-3-phosphate:NAD+ 2-oxidoreductase (MNXR2438_i), EC 1.1.1.261, 1.1.1.8, 1.1.1.94
   H(+) + NADH(2-) + glycerone phosphate <-> sn-glycerol 3-phosphate(2-) + NAD(+)  (intracellular)
   Genes: SPH_2278

6. sn-Glycerol-3-phosphate:NADP+ 2-oxidoreductase (MNXR2439_i), EC 1.1.1.261, 1.1.1.94
   H(+) + NADPH + glycerone phosphate <-> NADP(+) + sn-glycerol 3-phosphate(2-)  (intracellular)
   Genes: SPH_2278 or MetaCyc_GHY0_2241_MONOMER

7. sn-Glycero-3-phosphocholine glycerophosphohydrolase (MNXR2802_i), EC 3.1.4.2, 3.1.4.46
   H2O + L-alpha-glycerophosphocholine <-> H(+) + sn-glycerol 3-phosphate(2-) + choline  (intracellular)
   Genes: SPH_1095

8. ATP:choline phosphotransferase (MNXR1153_i), EC 2.7.1.32
   H(+) + choline phosphate + ADP <-> ATP + choline  (intracellular)
   Genes: MetaCyc_GHY0_1357_MONOMER

9. CDP-diacylglycerol:sn-glycerol-3-phosphate 3-phosphatidyltransferase (MNXR1099_i), EC 2.7.8.5
   H(+) + CMP + 3-(3-sn-phosphatidyl)-sn-glycerol 1-phosphate <-> a CDP-diacylglycerol + sn-glycerol 3-phosphate(2-)  (intracellular)
   Genes: SPH_2417 or MetaCyc_GHY0_2380_MONOMER

10. CTP:phosphatidate cytidyltransferase (MNXR5890_i), EC 2.7.7.41
   H(+) + diphosphate(3-) + a CDP-diacylglycerol <-> H(+) + a 1,2-diacylglycerol-3-phosphate + CTP(3-)  (intracellular)
   Genes: SPH_0379 or MetaCyc_GHY0_372_MONOMER

11. ATP:1,2-diacylglycerol 3-phosphotransferase (MNXR1417_i), EC 2.7.1.107
   H(+) + a 1,2-diacylglycerol-3-phosphate + ADP <-> ATP + 1,2-diacyl-sn-glycerol  (intracellular)
   Genes: SPH_1069 or MetaCyc_GHY0_1050_MONOMER

12. 1,2-diacyl-sn-glycerol 3-phosphate phosphohydrolase (MNXR4097_i), EC 3.1.3.4, 3.1.3.81
   1,2-diacyl-sn-glycerol + phosphate <-> a 1,2-diacylglycerol-3-phosphate + H2O  (intracellular)
   Genes: SPH_1069

13. CTP:1,2-diacyl-sn-glycerol 3-phosphotransferase (MNXR61271_i), EC 2.7.1.174
   H(+) + a 1,2-diacylglycerol-3-phosphate + CDP <-> 1,2-diacyl-sn-glycerol + CTP(3-)  (intracellular)
   Genes: SPH_1069

14. CDP-choline:1,2-diacyl-sn-glycerol cholinephosphotransferase (MNXR25388_i), EC 2.7.8.2
   H(+) + a 1,2-diacyl-sn-glycero-3-phosphocholine + CMP <-> CDP-choline(1-) + 1,2-diacyl-sn-glycerol  (intracellular)

15. CTP:choline-phosphate cytidylyltransferase (MNXR1143_i), EC 2.7.7.15
   H(+) + choline phosphate + CTP(3-) <-> H(+) + diphosphate(3-) + CDP-choline(1-)  (intracellular)

16. CTP:sn-glycerol-3-phosphate cytidylyltransferase (MNXR2434_i), EC 2.7.7.39
   H(+) + diphosphate(3-) + CDP-glycerol(2-) <-> H(+) + CTP(3-) + sn-glycerol 3-phosphate(2-)  (intracellular)

17. CDP-diacylglycerol:phosphatidylglycerol 3-phosphatidyltransferase (MNXR59314_i), EC 2.7.8.-, 2.7.8.5
   H(+) + CMP + a cardiolipin <-> a CDP-diacylglycerol + sn-glycerol 3-phosphate(2-)  (intracellular)
   Genes: SPH_0315 or MetaCyc_GHY0_312_MONOMER

18. R07390 (MNXR56282_i), EC 2.7.8.-
   alditol + a cardiolipin <-> 2 sn-glycerol 3-phosphate(2-)  (intracellular)
   Genes: SPH_0315 or MetaCyc_GHY0_312_MONOMER

19. Phosphatidylglycerophosphate phosphohydrolase (MNXR56093_i), EC 3.1.3.27
   H2O + 3-(3-sn-phosphatidyl)-sn-glycerol 1-phosphate <-> sn-glycerol 3-phosphate(2-) + phosphate  (intracellular)